AGORA2 Mobiluncus curtisii ATCC 43063: Glycerophospholipid metabolism
Organism: Mobiluncus curtisii ATCC 43063
122 reactions and 14 genes.
Reactions are grouped by the subsystem they have in other AGORA2 strains.

1. myristoyl-1-acylglycerol-3-phosphate O-acyltransferase, EC 2.3.1.51
   1-tetradecanoyl-sn-glycerol 3-phosphate + Tetradecanoyl-CoA (n-C14:0CoA) -> CoA + 1,2-ditetradecanoyl-sn-glycerol 3-phosphate  (cytoplasm)
   Genes: g.2215.peg.225 or g.2215.peg.171
   MetaNetX MNXR94333

2. CDP-diacylglycerol synthetase (n-C14:0), EC 2.7.7.41
   CTP + H+ + 1,2-ditetradecanoyl-sn-glycerol 3-phosphate -> CDP-1,2-ditetradecanoylglycerol + Diphosphate  (cytoplasm)
   Genes: g.2215.peg.177
   MetaNetX MNXR82152

3. Phosphatidylglycerol synthase (n-C14:0), EC 2.7.8.5
   CDP-1,2-ditetradecanoylglycerol + Glycerol 3-phosphate -> CMP + H+ + Phosphatidylglycerophosphate (ditetradecanoyl, n-C14:0)  (cytoplasm)
   Genes: g.2215.peg.507
   MetaNetX MNXR69693

4. palmitoyl-1-acylglycerol-3-phosphate O-acyltransferase, EC 2.3.1.51
   1-hexadecanoyl-sn-glycerol 3-phosphate + Palmitoyl-CoA (n-C16:0CoA) -> CoA + 1,2-dihexadecanoyl-sn-glycerol 3-phosphate  (cytoplasm)
   Genes: g.2215.peg.171 or g.2215.peg.225
   MetaNetX MNXR94332

5. CDP-diacylglycerol synthetase (n-C16:0), EC 2.7.7.41
   CTP + H+ + 1,2-dihexadecanoyl-sn-glycerol 3-phosphate -> CDP-1,2-dihexadecanoylglycerol + Diphosphate  (cytoplasm)
   Genes: g.2215.peg.177
   MetaNetX MNXR82153

6. Phosphatidylglycerol synthase (n-C16:0), EC 2.7.8.5
   CDP-1,2-dihexadecanoylglycerol + Glycerol 3-phosphate -> CMP + H+ + Phosphatidylglycerophosphate (dihexadecanoyl, n-C16:0)  (cytoplasm)
   Genes: g.2215.peg.507
   MetaNetX MNXR69695

7. anteisopentadecanoyl-1-acylglycerol-3-phosphate O-acyltransferase, EC 2.3.1.51
   1-anteisopentadecanoyl-sn-glycerol 3-phosphate (12-methyl-tetradecanoyl, anteiso-C15) + fa4coa,Anteiso-C15:0 CoA Anteisopentadecanoyl-CoA -> CoA + H+ + 1,2-dianteisopentadecanoyl-sn-glycerol 3-phosphate (12-methyl-tetradecanoyl, anteiso-C15)  (cytoplasm)
   Genes: g.2215.peg.225 or g.2215.peg.171
   MetaNetX MNXR28675

8. anteisopentadecanoyl-phosphatidate cytidylyltransferase, EC 2.7.7.41
   CTP + H+ + 1,2-dianteisopentadecanoyl-sn-glycerol 3-phosphate (12-methyl-tetradecanoyl, anteiso-C15) -> CDP-1,2-dianteisopentadecanoylglycerol (12-methyl-tetradecanoyl, anteiso-C15) + Diphosphate  (cytoplasm)
   Genes: g.2215.peg.177
   MetaNetX MNXR80505

9. anteisopentadecanoyl-CDPdiacylglycerolsn-glycerol-3-phosphate 3-phosphatidyltransferase, EC 2.7.8.5
   CDP-1,2-dianteisopentadecanoylglycerol (12-methyl-tetradecanoyl, anteiso-C15) + Glycerol 3-phosphate -> CMP + H+ + Phosphatidylglycerophosphate (12-methyl-tetradecanoyl, anteiso-C15)  (cytoplasm)
   Genes: g.2215.peg.507
   MetaNetX MNXR28720

10. isotetradecanoyl-1-acylglycerol-3-phosphate O-acyltransferase, EC 2.3.1.51
   1-isotetradecanoyl-sn-glycerol 3-phosphate (12-methyl-tridecanoyl, iso-C14) + fa1coa,Iso-C14:0 CoA Isotetradecanoyl-CoA -> CoA + H+ + 1,2-diisotetradecanoyl-sn-glycerol 3-phosphate (12-methyl-tridecanoyl, iso-C14)  (cytoplasm)
   Genes: g.2215.peg.171 or g.2215.peg.225
   MetaNetX MNXR28673

11. isotetradecanoyl-phosphatidate cytidylyltransferase, EC 2.7.7.41
   CTP + H+ + 1,2-diisotetradecanoyl-sn-glycerol 3-phosphate (12-methyl-tridecanoyl, iso-C14) -> CDP-1,2-diisotetradecanoylglycerol (12-methyl-tridecanoyl, iso-C14) + Diphosphate  (cytoplasm)
   Genes: g.2215.peg.177
   MetaNetX MNXR80503

12. isotetradecanoyl-CDPdiacylglycerolsn-glycerol-3-phosphate 3-phosphatidyltransferase, EC 2.7.8.5
   CDP-1,2-diisotetradecanoylglycerol (12-methyl-tridecanoyl, iso-C14) + Glycerol 3-phosphate -> CMP + H+ + Phosphatidylglycerophosphate (12-methyltridecanoyl, iso-C14)  (cytoplasm)
   Genes: g.2215.peg.507
   MetaNetX MNXR28718

13. isopentadecanoyl-1-acylglycerol-3-phosphate O-acyltransferase, EC 2.3.1.51
   1-isopentadecanoyl-sn-glycerol 3-phosphate (13-methyl-tetradecanoyl, iso-C15) + fa3coa,Iso-C15:0 CoA Isopentadecanoyl-CoA -> CoA + H+ + 1,2-diisopentadecanoyl-sn-glycerol 3-phosphate (13-methyl-tetradecanoyl, iso-C15)  (cytoplasm)
   Genes: g.2215.peg.225 or g.2215.peg.171
   MetaNetX MNXR28674

14. isopentadecanoyl-phosphatidate cytidylyltransferase, EC 2.7.7.41
   CTP + H+ + 1,2-diisopentadecanoyl-sn-glycerol 3-phosphate (13-methyl-tetradecanoyl, iso-C15) -> CDP-1,2-diisopentadecanoylglycerol (13-methyl-tetradecanoyl, iso-C15) + Diphosphate  (cytoplasm)
   Genes: g.2215.peg.177
   MetaNetX MNXR80504

15. isopentadecanoyl-CDPdiacylglycerolsn-glycerol-3-phosphate 3-phosphatidyltransferase, EC 2.7.8.5
   CDP-1,2-diisopentadecanoylglycerol (13-methyl-tetradecanoyl, iso-C15) + Glycerol 3-phosphate -> CMP + H+ + Phosphatidylglycerophosphate (13-methyltetradecanoyl, iso-C15)  (cytoplasm)
   Genes: g.2215.peg.507
   MetaNetX MNXR28719

16. isohexadecanoyl-1-acylglycerol-3-phosphate O-acyltransferase, EC 2.3.1.51
   1-isohexadecanoyl-sn-glycerol 3-phosphate (14-methyl-pentadecanoyl, iso-C16) + fa6coa,Iso-C16:0 CoA Isohexadecanoyl-CoA -> CoA + H+ + 1,2-diisohexadecanoyl-sn-glycerol 3-phosphate (14-methyl-pentadecanoyl, iso-C16)  (cytoplasm)
   Genes: g.2215.peg.171 or g.2215.peg.225
   MetaNetX MNXR28676

17. isohexadecanoyl-phosphatidate cytidylyltransferase, EC 2.7.7.41
   CTP + H+ + 1,2-diisohexadecanoyl-sn-glycerol 3-phosphate (14-methyl-pentadecanoyl, iso-C16) -> CDP-1,2-diisohexadecanoylglycerol (14-methyl-pentadecanoyl, iso-C16) + Diphosphate  (cytoplasm)
   Genes: g.2215.peg.177
   MetaNetX MNXR80506

18. isohexadecanoyl-CDPdiacylglycerolsn-glycerol-3-phosphate 3-phosphatidyltransferase, EC 2.7.8.5
   CDP-1,2-diisohexadecanoylglycerol (14-methyl-pentadecanoyl, iso-C16) + Glycerol 3-phosphate -> CMP + H+ + Phosphatidylglycerophosphate (14-methylpentadecanoyl, iso-C16)  (cytoplasm)
   Genes: g.2215.peg.507
   MetaNetX MNXR28721

19. 1-tetradecanoyl-sn-glycerol 3-phosphate O-acyltransferase (n-C12:0), EC 2.3.1.51
   1-acyl-sn-glycerol 3-phosphate(2-) + Dodecanoyl-ACP (n-C12:0ACP) -> acyl carrier protein + 1,2-didodecanoyl-sn-glycerol 3-phosphate  (cytoplasm)
   Genes: g.2215.peg.171 or g.2215.peg.225
   MetaNetX MNXR68311

20. 2-methylbutanoyl-CoA[acyl-carrier-protein] transferase, EC 2.3.1.180
   2-methylbutanoyl-CoA(4-) + acyl carrier protein <-> 2-methylbutanoyl-ACP,2-methylbutyryl-ACP + CoA  (cytoplasm)
   MetaNetX MNXR53357

21. 14-methyl-hexa-decanoyl-ACP[acyl-carrier-protein] transferase, EC 2.3.1.180
   14-methyl-hexa-decanoyl-ACP + CoA <-> acyl carrier protein + fa12coa,Anteiso-C17:0 CoA Anteisoheptadecanoyl-CoA  (cytoplasm)
   MetaNetX MNXR53361

22. 15-methyl-hexa-decanoyl-ACP[acyl-carrier-protein] transferase, EC 2.3.1.180
   15-methyl-hexa-decanoyl-ACP + CoA <-> acyl carrier protein + fa11coa, Iso-C17:0 CoA Isoheptadecanoyl-CoA  (cytoplasm)
   MetaNetX MNXR53363

23. 3-methylbutanoyl-CoA[acyl-carrier-protein] transferase, EC 2.3.1.180
   acyl carrier protein + Isovaleryl-CoA <-> 3-methylbutanoyl-ACP,isovaleryl-ACP + CoA  (cytoplasm)
   MetaNetX MNXR53358

24. stearyl-ACP[acyl-carrier-protein] transferase, EC 2.3.1.180
   CoA + Octadecanoyl-ACP (n-C18:0ACP) <-> acyl carrier protein + Stearoyl-CoA (n-C18:0CoA)  (cytoplasm)
   MetaNetX MNXR53368

25. stearoyl-1-acylglycerol-3-phosphate O-acyltransferase, EC 2.3.1.51
   1-octadecanoyl-sn-glycerol 3-phosphate + Stearoyl-CoA (n-C18:0CoA) -> CoA + 1,2-dioctadecanoyl-sn-glycerol 3-phosphate  (cytoplasm)
   Genes: g.2215.peg.171 or g.2215.peg.225
   MetaNetX MNXR94334

26. CDP-diacylglycerol synthetase (n-C18:0), EC 2.7.7.41
   CTP + H+ + 1,2-dioctadecanoyl-sn-glycerol 3-phosphate -> CDP-1,2-dioctadecanoylglycerol + Diphosphate  (cytoplasm)
   Genes: g.2215.peg.177
   MetaNetX MNXR82154

27. Phosphatidylglycerol synthase (n-C18:0), EC 2.7.8.5
   CDP-1,2-dioctadecanoylglycerol + Glycerol 3-phosphate -> CMP + H+ + Phosphatidylglycerophosphate (dioctadecanoyl, n-C18:0)  (cytoplasm)
   Genes: g.2215.peg.507
   MetaNetX MNXR69698

28. phosphatidylglycerol phosphate phosphatase (n-C18:0), EC 3.1.3.27
   H2O + Phosphatidylglycerophosphate (dioctadecanoyl, n-C18:0) -> Phosphatidylglycerol (dioctadecanoyl, n-C18:0) + phosphate  (cytoplasm)
   MetaNetX MNXR69686

29. stearoyl-cardiolipin synthase, EC 2.7.8.-
   2 Phosphatidylglycerol (dioctadecanoyl, n-C18:0) <-> cardiolipin (tetraoctadecanoyl, n-C18:0) + Glycerol  (cytoplasm)
   Genes: g.2215.peg.1621
   MetaNetX MNXR80555

30. myristoyl-cardiolipin synthase, EC 2.7.8.-
   2 Phosphatidylglycerol (ditetradecanoyl, n-C14:0) <-> cardiolipin (tetratetradecanoyl, n-C14:0) + Glycerol  (cytoplasm)
   Genes: g.2215.peg.1621
   MetaNetX MNXR94338

31. palmitoyl-cardiolipin synthase, EC 2.7.8.-
   2 Phosphatidylglycerol (dihexadecanoyl, n-C16:0) <-> cardiolipin (tetrahexadecanoyl, n-C16:0) + Glycerol  (cytoplasm)
   Genes: g.2215.peg.1621
   MetaNetX MNXR80553

32. anteisopentadecanoyl-cardiolipin synthase, EC 2.7.8.-
   2 Phosphatidylglycerol (12-methyl-tetradecanoyl, anteiso-C15) <-> cardiolipin (12-methyl-tetradecanoyl, anteiso-C15) + Glycerol  (cytoplasm)
   Genes: g.2215.peg.1621
   MetaNetX MNXR80560

33. anteisoheptadecanoyl-cardiolipin synthase, EC 2.7.8.-
   2 Phosphatidylglycerol (14-methyl-hexadecanoyl, anteiso-C17) <-> cardiolipin (14-methyl-hexadecanoyl, anteiso-C17) + Glycerol  (cytoplasm)
   Genes: g.2215.peg.1621
   MetaNetX MNXR80557

34. isotetradecanoyl-cardiolipin synthase, EC 2.7.8.-
   2 Phosphatidylglycerol (12-methyltridecanoyl, iso-C14) <-> cardiolipin (12-methyl-tridecanoyl, iso-C14) + Glycerol  (cytoplasm)
   Genes: g.2215.peg.1621
   MetaNetX MNXR80558

35. isopentadecanoyl-cardiolipin synthase, EC 2.7.8.-
   2 Phosphatidylglycerol (13-methyltetradecanoyl, iso-C15) <-> cardiolipin (13-methyl-tetradecanoyl, iso-C15) + Glycerol  (cytoplasm)
   Genes: g.2215.peg.1621
   MetaNetX MNXR80559

36. isohexadecanoyl-cardiolipin synthase, EC 2.7.8.-
   2 Phosphatidylglycerol (14-methylpentadecanoyl, iso-C16) <-> cardiolipin (14-methyl-pentadecanoyl, iso-C16) + Glycerol  (cytoplasm)
   Genes: g.2215.peg.1621
   MetaNetX MNXR80561

37. isoheptadecanoyl-cardiolipin synthase, EC 2.7.8.-
   2 Phosphatidylglycerol (15-methyl-hexadecanoyl, iso-C17) <-> cardiolipin (15-methyl-hexadecanoyl, iso-C17) + Glycerol  (cytoplasm)
   Genes: g.2215.peg.1621
   MetaNetX MNXR80556

38. Glycerol Kinase, EC 2.7.1.30
   ATP + Glycerol -> ADP + Glycerol 3-phosphate + H+  (cytoplasm)
   Genes: g.2215.peg.152
   Rhea 21647; KEGG R00847; MetaNetX MNXR100348

39. glycerol-3-phosphate acyltransferase (C18:0), EC 2.3.1.15
   Glycerol 3-phosphate + Octadecanoyl-ACP (n-C18:0ACP) -> 1-octadecanoyl-sn-glycerol 3-phosphate + acyl carrier protein  (cytoplasm)
   MetaNetX MNXR82926

40. 1-octadecanoyl-sn-glycerol 3-phosphate O-acyltransferase (n-C18:0), EC 2.3.1.51
   1-octadecanoyl-sn-glycerol 3-phosphate + Octadecanoyl-ACP (n-C18:0ACP) -> acyl carrier protein + 1,2-dioctadecanoyl-sn-glycerol 3-phosphate  (cytoplasm)
   Genes: g.2215.peg.225 or g.2215.peg.171
   MetaNetX MNXR81586

41. Lysophospholipase L1 (2-acylglycerophosphotidate, n-C18:0), EC 3.1.1.5
   1-octadecanoyl-sn-glycerol 3-phosphate + H2O -> Glycerol 3-phosphate + H+ + octadecanoate (n-C18:0)  (cytoplasm)
   Genes: g.2215.peg.542
   MetaNetX MNXR69336

42. anteisoheptadecanoyl-glycerol-3-phosphate O-acyltransferase, EC 2.3.1.15
   fa12coa,Anteiso-C17:0 CoA Anteisoheptadecanoyl-CoA + Glycerol 3-phosphate -> 1-anteisoheptadecanoyl-sn-glycerol 3-phosphate (14-methyl-hexadecanoyl, anteiso-C17) + CoA  (cytoplasm)
   MetaNetX MNXR28663

43. anteisoheptadecanoyl-1-acylglycerol-3-phosphate O-acyltransferase, EC 2.3.1.51
   1-anteisoheptadecanoyl-sn-glycerol 3-phosphate (14-methyl-hexadecanoyl, anteiso-C17) + fa12coa,Anteiso-C17:0 CoA Anteisoheptadecanoyl-CoA -> CoA + 1,2-dianteisoheptadecanoyl-sn-glycerol 3-phosphate (14-methyl-hexadecanoyl, anteiso-C17)  (cytoplasm)
   Genes: g.2215.peg.225 or g.2215.peg.171
   MetaNetX MNXR28671

44. anteisoheptadecanoyl-phosphatidate cytidylyltransferase, EC 2.7.7.41
   CTP + H+ + 1,2-dianteisoheptadecanoyl-sn-glycerol 3-phosphate (14-methyl-hexadecanoyl, anteiso-C17) -> CDP-1,2-dianteisoheptadecanoylglycerol (14-methyl-hexadecanoyl, anteiso-C17) + Diphosphate  (cytoplasm)
   Genes: g.2215.peg.177
   MetaNetX MNXR80502

45. anteisoheptadecanoyl-CDPdiacylglycerolsn-glycerol-3-phosphate 3-phosphatidyltransferase, EC 2.7.8.5
   CDP-1,2-dianteisoheptadecanoylglycerol (14-methyl-hexadecanoyl, anteiso-C17) + Glycerol 3-phosphate -> CMP + H+ + Phosphatidylglycerophosphate (14-methyl-hexadecanoyl, anteiso-C17)  (cytoplasm)
   Genes: g.2215.peg.507
   MetaNetX MNXR28717

46. anteisoheptadecanoyl-Phosphatidylglycerophosphate phosphohydrolase, EC 3.1.3.27
   H2O + Phosphatidylglycerophosphate (14-methyl-hexadecanoyl, anteiso-C17) -> Phosphatidylglycerol (14-methyl-hexadecanoyl, anteiso-C17) + phosphate  (cytoplasm)
   MetaNetX MNXR28723

47. anteisoheptadecanoyl-CDPdiacylglycerol-serine O-phosphatidyltransferase, EC 2.7.8.8
   CDP-1,2-dianteisoheptadecanoylglycerol (14-methyl-hexadecanoyl, anteiso-C17) + L-serine -> CMP + H+ + Phosphatidylserine (14-methyl-hexadecanoyl, anteiso-C17)  (cytoplasm)
   MetaNetX MNXR28684

48. anteisoheptadecanoyl-phosphatidylserine decarboxylase, EC 4.1.1.65
   H+ + Phosphatidylserine (14-methyl-hexadecanoyl, anteiso-C17) -> CO2 + Phosphatidylethanolamine (14-methyl-hexadecanoyl, anteiso-C17)  (cytoplasm)
   MetaNetX MNXR28690

49. isoheptadecanoyl-glycerol-3-phosphate O-acyltransferase, EC 2.3.1.15
   Glycerol 3-phosphate + fa11coa, Iso-C17:0 CoA Isoheptadecanoyl-CoA -> 1-isoheptadecanoyl-sn-glycerol 3-phosphate (15-methyl-hexadecanoyl, iso-C17) + CoA  (cytoplasm)
   MetaNetX MNXR28662

50. isoheptadecanoyl-1-acylglycerol-3-phosphate O-acyltransferase, EC 2.3.1.51
   1-isoheptadecanoyl-sn-glycerol 3-phosphate (15-methyl-hexadecanoyl, iso-C17) + fa11coa, Iso-C17:0 CoA Isoheptadecanoyl-CoA -> CoA + 1,2-diisoheptadecanoyl-sn-glycerol 3-phosphate (15-methyl-hexadecanoyl, iso-C17)  (cytoplasm)
   Genes: g.2215.peg.171 or g.2215.peg.225
   MetaNetX MNXR28672

51. isoheptadecanoyl-phosphatidate cytidylyltransferase, EC 2.7.7.41
   CTP + H+ + 1,2-diisoheptadecanoyl-sn-glycerol 3-phosphate (15-methyl-hexadecanoyl, iso-C17) -> CDP-1,2-diisoheptadecanoylglycerol (15-methyl-hexadecanoyl, iso-C17) + Diphosphate  (cytoplasm)
   Genes: g.2215.peg.177
   MetaNetX MNXR80501

52. isoheptadecanoyl-CDPdiacylglycerolsn-glycerol-3-phosphate 3-phosphatidyltransferase, EC 2.7.8.5
   CDP-1,2-diisoheptadecanoylglycerol (15-methyl-hexadecanoyl, iso-C17) + Glycerol 3-phosphate -> CMP + H+ + Phosphatidylglycerophosphate (15-methyl-hexadecanoyl, iso-C17)  (cytoplasm)
   Genes: g.2215.peg.507
   MetaNetX MNXR28716

53. isoheptadecanoyl-Phosphatidylglycerophosphate phosphohydrolase, EC 3.1.3.27
   H2O + Phosphatidylglycerophosphate (15-methyl-hexadecanoyl, iso-C17) -> Phosphatidylglycerol (15-methyl-hexadecanoyl, iso-C17) + phosphate  (cytoplasm)
   MetaNetX MNXR28722

54. isoheptadecanoyl-CDPdiacylglycerol-serine O-phosphatidyltransferase, EC 2.7.8.8
   CDP-1,2-diisoheptadecanoylglycerol (15-methyl-hexadecanoyl, iso-C17) + L-serine -> CMP + H+ + Phosphatidylserine (15-methyl-hexadecanoyl, iso-C17)  (cytoplasm)
   MetaNetX MNXR28683

55. isoheptadecanoyl-phosphatidylserine decarboxylase, EC 4.1.1.65
   H+ + Phosphatidylserine (15-methyl-hexadecanoyl, iso-C17) -> CO2 + Phosphatidylethanolamine (15-methyl-hexadecanoyl, iso-C17)  (cytoplasm)
   MetaNetX MNXR28689

56. glycerol-3-phosphate cytidylyltransferase, EC 2.7.7.39
   CTP + Glycerol 3-phosphate + H+ -> CDPglycerol + Diphosphate  (cytoplasm)
   MetaNetX MNXR99874

57. Glycerol-3-Phosphate Dehydrogenase (NAD), EC 1.1.1.94
   Glycerol 3-phosphate + NAD+ <-> Dihydroxyacetone phosphate + H+ + NADH  (cytoplasm)
   Genes: g.2215.peg.1825 or g.2215.peg.1825
   MetaNetX MNXR2438

58. glycerol-3-phosphate dehydrogenase (NADP), EC 1.1.1.94
   Glycerol 3-phosphate + NADP+ -> Dihydroxyacetone phosphate + H+ + NADPH  (cytoplasm)
   Genes: g.2215.peg.1825 or g.2215.peg.1825
   Rhea 11099; KEGG R00844; MetaNetX MNXR99877

59. glycerol-3-phosphate dehydrogenase (ubiquinone-8), EC 1.1.99.5
   Glycerol 3-phosphate + Ubiquinone-8 -> Dihydroxyacetone phosphate + Ubiquinol-8  (cytoplasm)
   Genes: g.2215.peg.82 and g.2215.peg.603
   MetaNetX MNXR69074

60. glycerol-3-phosphate dehydrogenase (menaquinone-8), EC 1.1.99.5
   Glycerol 3-phosphate + Menaquinone 8 -> Dihydroxyacetone phosphate + Menaquinol 8  (cytoplasm)
   Genes: g.2215.peg.603 and g.2215.peg.82
   MetaNetX MNXR26706

61. glycerol-3-phosphate dehydrogenase (demethylmenaquinone-8), EC 1.1.99.5
   2-Demethylmenaquinone 8 + Glycerol 3-phosphate -> 2-Demethylmenaquinol 8 + Dihydroxyacetone phosphate  (cytoplasm)
   Genes: g.2215.peg.603 and g.2215.peg.82
   MetaNetX MNXR69075

62. glycerol 3 phosphate dehydrogenase FAD irreversible
   FAD + Glycerol 3-phosphate -> Dihydroxyacetone phosphate + FADH2  (cytoplasm)
   Genes: g.2215.peg.603 or g.2215.peg.82 or g.2215.peg.336

63. Phosphatidylglycerol synthase (n-C12:0), EC 2.7.8.5
   CDP-1,2-didodecanoylglycerol + Glycerol 3-phosphate -> CMP + H+ + Phosphatidylglycerophosphate (didodecanoyl, n-C12:0)  (cytoplasm)
   Genes: g.2215.peg.507
   MetaNetX MNXR69692

64. Phosphatidylglycerol synthase (n-C14:1), EC 2.7.8.5
   CDP-1,2-ditetradec-7-enoylglycerol + Glycerol 3-phosphate -> CMP + H+ + Phosphatidylglycerophosphate (ditetradec-7-enoyl, n-C14:1)  (cytoplasm)
   Genes: g.2215.peg.507
   MetaNetX MNXR69694

65. Phosphatidylglycerol synthase (n-C16:1), EC 2.7.8.5
   CDP-1,2-dihexadec-9-enoylglycerol + Glycerol 3-phosphate -> CMP + H+ + Phosphatidylglycerophosphate (dihexadec-9-enoyl, n-C16:1)  (cytoplasm)
   Genes: g.2215.peg.507
   MetaNetX MNXR69697

66. Phosphatidylglycerol synthase (n-C18:1), EC 2.7.8.5
   CDP-1,2-dioctadec-11-enoylglycerol + Glycerol 3-phosphate -> CMP + H+ + Phosphatidylglycerophosphate (dioctadec-11-enoyl, n-C18:1)  (cytoplasm)
   Genes: g.2215.peg.507
   MetaNetX MNXR69699

67. Phosphatidylserine syntase (n-C18:0), EC 2.7.8.8
   CDP-1,2-dioctadecanoylglycerol + L-serine -> CMP + H+ + phosphatidylserine (dioctadecanoyl, n-C18:0)  (cytoplasm)
   MetaNetX MNXR69817

68. Phosphatidylserine decarboxylase (n-C18:0), EC 4.1.1.65
   H+ + phosphatidylserine (dioctadecanoyl, n-C18:0) -> CO2 + phosphatidylethanolamine (dioctadecanoyl, n-C18:0)  (cytoplasm)
   MetaNetX MNXR69806

69. CDP-diacylglycerol synthetase (n-C12:0), EC 2.7.7.41
   CTP + H+ + 1,2-didodecanoyl-sn-glycerol 3-phosphate -> CDP-1,2-didodecanoylglycerol + Diphosphate  (cytoplasm)
   Genes: g.2215.peg.177
   MetaNetX MNXR68647

70. 1-tetradecanoyl-sn-glycerol 3-phosphate O-acyltransferase (n-C14:0), EC 2.3.1.51
   1-tetradecanoyl-sn-glycerol 3-phosphate + Myristoyl-ACP (n-C14:0ACP) -> acyl carrier protein + 1,2-ditetradecanoyl-sn-glycerol 3-phosphate  (cytoplasm)
   Genes: g.2215.peg.225 or g.2215.peg.171
   MetaNetX MNXR81582

71. 1-tetradec-7-enoyl-sn-glycerol 3-phosphate O-acyltransferase (n-C14:1), EC 2.3.1.51
   1-tetradec-7-enoyl-sn-glycerol 3-phosphate + cis-tetradec-7-enoyl-[acyl-carrier protein] (n-C14:1) -> acyl carrier protein + 1,2-ditetradec-7-enoyl-sn-glycerol 3-phosphate  (cytoplasm)
   Genes: g.2215.peg.171 or g.2215.peg.225
   MetaNetX MNXR68313

72. CDP-diacylglycerol synthetase (n-C14:1), EC 2.7.7.41
   CTP + H+ + 1,2-ditetradec-7-enoyl-sn-glycerol 3-phosphate -> CDP-1,2-ditetradec-7-enoylglycerol + Diphosphate  (cytoplasm)
   Genes: g.2215.peg.177
   MetaNetX MNXR68649

73. 1-hexadecanoyl-sn-glycerol 3-phosphate O-acyltransferase (n-C16:0), EC 2.3.1.51
   1-hexadecanoyl-sn-glycerol 3-phosphate + Palmitoyl-ACP (n-C16:0ACP) -> acyl carrier protein + 1,2-dihexadecanoyl-sn-glycerol 3-phosphate  (cytoplasm)
   Genes: g.2215.peg.171 or g.2215.peg.225
   MetaNetX MNXR81583

74. 1-hexadec-7-enoyl-sn-glycerol 3-phosphate O-acyltransferase (n-C16:1), EC 2.3.1.51
   1-hexadec-9-enoyl-sn-glycerol 3-phosphate + cis-hexadec-9-enoyl-[acyl-carrier protein] (n-C16:1) -> acyl carrier protein + 1,2-dihexadec-9-enoyl-sn-glycerol 3-phosphate  (cytoplasm)
   Genes: g.2215.peg.171 or g.2215.peg.225
   MetaNetX MNXR81585

75. CDP-diacylglycerol synthetase (n-C16:1), EC 2.7.7.41
   CTP + H+ + 1,2-dihexadec-9-enoyl-sn-glycerol 3-phosphate -> CDP-1,2-dihexadec-9-enoylglycerol + Diphosphate  (cytoplasm)
   Genes: g.2215.peg.177
   MetaNetX MNXR68652

76. 1-octadec-7-enoyl-sn-glycerol 3-phosphate O-acyltransferase (n-C18:1), EC 2.3.1.51
   1-octadec-11-enoyl-sn-glycerol 3-phosphate + cis-octadec-11-enoyl-[acyl-carrier protein] (n-C18:1) -> acyl carrier protein + 1,2-dioctadec-11-enoyl-sn-glycerol 3-phosphate  (cytoplasm)
   Genes: g.2215.peg.225 or g.2215.peg.171
   MetaNetX MNXR81588

77. CDP-diacylglycerol synthetase (n-C18:1), EC 2.7.7.41
   CTP + H+ + 1,2-dioctadec-11-enoyl-sn-glycerol 3-phosphate -> CDP-1,2-dioctadec-11-enoylglycerol + Diphosphate  (cytoplasm)
   Genes: g.2215.peg.177
   MetaNetX MNXR68654

78. Glycerophosphodiester Phosphodiesterase (Glycerophosphocholine), EC 3.1.4.2, 3.1.4.46
   sn-Glycero-3-phosphocholine + H2O -> Choline + Glycerol 3-phosphate + H+  (cytoplasm)
   Genes: g.2215.peg.1097 or g.2215.peg.1808
   Rhea 16064; KEGG R01030; MetaNetX MNXR100410

79. Lysophospholipase L1 (2-acylglycerophosphotidate, n-C12:0), EC 3.1.1.5
   1-acyl-sn-glycerol 3-phosphate(2-) + H2O -> laurate + Glycerol 3-phosphate + H+  (cytoplasm)
   Genes: g.2215.peg.542
   MetaNetX MNXR3269

80. Lysophospholipase L1 (2-acylglycerophosphotidate, n-C14:0), EC 3.1.1.5
   1-tetradecanoyl-sn-glycerol 3-phosphate + H2O -> Glycerol 3-phosphate + H+ + tetradecanoate (n-C14:0)  (cytoplasm)
   Genes: g.2215.peg.542
   MetaNetX MNXR3270

81. Lysophospholipase L1 (2-acylglycerophosphotidate, n-C14:1), EC 3.1.1.5
   1-tetradec-7-enoyl-sn-glycerol 3-phosphate + H2O -> Glycerol 3-phosphate + H+ + tetradecenoate (n-C14:1)  (cytoplasm)
   Genes: g.2215.peg.542
   MetaNetX MNXR69333

82. Lysophospholipase L1 (2-acylglycerophosphotidate, n-C16:0), EC 3.1.1.5
   1-hexadecanoyl-sn-glycerol 3-phosphate + H2O -> Glycerol 3-phosphate + H+ + Hexadecanoate (n-C16:0)  (cytoplasm)
   Genes: g.2215.peg.542
   MetaNetX MNXR69334

83. Lysophospholipase L1 (2-acylglycerophosphotidate, n-C16:1), EC 3.1.1.5
   1-hexadec-9-enoyl-sn-glycerol 3-phosphate + H2O -> Glycerol 3-phosphate + H+ + Hexadecenoate (n-C16:1)  (cytoplasm)
   Genes: g.2215.peg.542
   MetaNetX MNXR80380

84. Lysophospholipase L1 (2-acylglycerophosphotidate, n-C18:1), EC 3.1.1.5
   1-octadec-11-enoyl-sn-glycerol 3-phosphate + H2O -> Glycerol 3-phosphate + H+ + octadecenoate (n-C18:1)  (cytoplasm)
   Genes: g.2215.peg.542
   MetaNetX MNXR69337

85. Lysophospholipase L1 (2-acylglycerophosphoethanolamine, n-C12:0), EC 3.1.1.5
   1-Acyl-sn-glycero-3-phosphoethanolamine (n-C12:0) + H2O -> laurate + sn-Glycero-3-phosphoethanolamine + H+  (cytoplasm)
   Genes: g.2215.peg.542
   MetaNetX MNXR94194

86. Glycerophosphodiester phosphodiesterase (Glycerophosphoethanolamine), EC 3.1.4.46
   sn-Glycero-3-phosphoethanolamine + H2O -> Ethanolamine + Glycerol 3-phosphate + H+  (cytoplasm)
   Genes: g.2215.peg.1097 or g.2215.peg.1808
   MetaNetX MNXR2803

87. Lysophospholipase L1 (2-acylglycerophosphoethanolamine, n-C14:0), EC 3.1.1.5
   1-Acyl-sn-glycero-3-phosphoethanolamine (n-C14:0) + H2O -> sn-Glycero-3-phosphoethanolamine + H+ + tetradecanoate (n-C14:0)  (cytoplasm)
   Genes: g.2215.peg.542
   MetaNetX MNXR3277

88. Lysophospholipase L1 (2-acylglycerophosphoethanolamine, n-C14:1), EC 3.1.1.5
   1-Acyl-sn-glycero-3-phosphoethanolamine (n-C14:1) + H2O -> sn-Glycero-3-phosphoethanolamine + H+ + tetradecenoate (n-C14:1)  (cytoplasm)
   Genes: g.2215.peg.542
   MetaNetX MNXR94195

89. Lysophospholipase L1 (2-acylglycerophosphoethanolamine, n-C16:0), EC 3.1.1.5
   1-Acyl-sn-glycero-3-phosphoethanolamine (n-C16:0) + H2O -> sn-Glycero-3-phosphoethanolamine + H+ + Hexadecanoate (n-C16:0)  (cytoplasm)
   Genes: g.2215.peg.542
   MetaNetX MNXR3279

90. Lysophospholipase L1 (2-acylglycerophosphoethanolamine, n-C16:1), EC 3.1.1.5
   1-Acyl-sn-glycero-3-phosphoethanolamine (n-C16:1) + H2O -> sn-Glycero-3-phosphoethanolamine + H+ + Hexadecenoate (n-C16:1)  (cytoplasm)
   Genes: g.2215.peg.542
   MetaNetX MNXR94196

91. Lysophospholipase L1 (2-acylglycerophosphoethanolamine, n-C18:0), EC 3.1.1.5
   1-Acyl-sn-glycero-3-phosphoethanolamine (n-C18:0) + H2O -> sn-Glycero-3-phosphoethanolamine + H+ + octadecanoate (n-C18:0)  (cytoplasm)
   Genes: g.2215.peg.542
   MetaNetX MNXR80382

92. Lysophospholipase L1 (2-acylglycerophosphoethanolamine, n-C18:1), EC 3.1.1.5
   1-Acyl-sn-glycero-3-phosphoethanolamine (n-C18:1) + H2O -> sn-Glycero-3-phosphoethanolamine + H+ + octadecenoate (n-C18:1)  (cytoplasm)
   Genes: g.2215.peg.542
   MetaNetX MNXR80383

93. Lysophospholipase L1 (2-acylglycerophosphoglycerol, n-C12:0), EC 3.1.1.5
   1-Acyl-sn-glycero-3-phosphoglycerol (n-C12:0) + H2O -> laurate + Glycerophosphoglycerol + H+  (cytoplasm)
   Genes: g.2215.peg.542
   MetaNetX MNXR94197

94. Glycerophosphodiester phosphodiesterase (Glycerophosphoglycerol), EC 3.1.4.46
   Glycerophosphoglycerol + H2O -> Glycerol 3-phosphate + Glycerol + H+  (cytoplasm)
   Genes: g.2215.peg.1808 or g.2215.peg.1097
   MetaNetX MNXR69183

95. Lysophospholipase L1 (2-acylglycerophosphoglycerol, n-C14:0), EC 3.1.1.5
   1-Acyl-sn-glycero-3-phosphoglycerol (n-C14:0) + H2O -> Glycerophosphoglycerol + H+ + tetradecanoate (n-C14:0)  (cytoplasm)
   Genes: g.2215.peg.542
   MetaNetX MNXR94198

96. Lysophospholipase L1 (2-acylglycerophosphoglycerol, n-C14:1), EC 3.1.1.5
   1-Acyl-sn-glycero-3-phosphoglycerol (n-C14:1) + H2O -> Glycerophosphoglycerol + H+ + tetradecenoate (n-C14:1)  (cytoplasm)
   Genes: g.2215.peg.542
   MetaNetX MNXR94199

97. Lysophospholipase L1 (2-acylglycerophosphoglycerol, n-C16:0), EC 3.1.1.5
   1-Acyl-sn-glycero-3-phosphoglycerol (n-C16:0) + H2O -> Glycerophosphoglycerol + H+ + Hexadecanoate (n-C16:0)  (cytoplasm)
   Genes: g.2215.peg.542
   MetaNetX MNXR94200

98. Lysophospholipase L1 (2-acylglycerophosphoglycerol, n-C16:1), EC 3.1.1.5
   1-Acyl-sn-glycero-3-phosphoglycerol (n-C16:1) + H2O -> Glycerophosphoglycerol + H+ + Hexadecenoate (n-C16:1)  (cytoplasm)
   Genes: g.2215.peg.542
   MetaNetX MNXR94201

99. Lysophospholipase L1 (2-acylglycerophosphoglycerol, n-C18:0), EC 3.1.1.5
   1-Acyl-sn-glycero-3-phosphoglycerol (n-C18:0) + H2O -> Glycerophosphoglycerol + H+ + octadecanoate (n-C18:0)  (cytoplasm)
   Genes: g.2215.peg.542
   MetaNetX MNXR94202

100. Lysophospholipase L1 (2-acylglycerophosphoglycerol, n-C18:1), EC 3.1.1.5
   1-Acyl-sn-glycero-3-phosphoglycerol (n-C18:1) + H2O -> Glycerophosphoglycerol + H+ + octadecenoate (n-C18:1)  (cytoplasm)
   Genes: g.2215.peg.542
   MetaNetX MNXR69346

101. Lysophospholipase L2 (2-acylglycerophosphotidate, n-C12:0), EC 3.1.1.5
   2-dodecanoyl-sn-glycerol 3-phosphate + H2O -> laurate + Glycerol 3-phosphate + 2 H+  (cytoplasm)
   Genes: g.2215.peg.542
   MetaNetX MNXR69347

102. Lysophospholipase L2 (2-acylglycerophosphotidate, n-C14:0), EC 3.1.1.5
   2-tetradecanoyl-sn-glycerol 3-phosphate + H2O -> Glycerol 3-phosphate + 2 H+ + tetradecanoate (n-C14:0)  (cytoplasm)
   Genes: g.2215.peg.542
   MetaNetX MNXR69348

103. Lysophospholipase L2 (2-acylglycerophosphotidate, n-C14:1), EC 3.1.1.5
   2-tetradec-7-enoyl-sn-glycerol 3-phosphate + H2O -> Glycerol 3-phosphate + 2 H+ + tetradecenoate (n-C14:1)  (cytoplasm)
   Genes: g.2215.peg.542
   MetaNetX MNXR69349

104. Lysophospholipase L2 (2-acylglycerophosphotidate, n-C16:0), EC 3.1.1.5
   2-hexadecanoyl-sn-glycerol 3-phosphate + H2O -> Glycerol 3-phosphate + 2 H+ + Hexadecanoate (n-C16:0)  (cytoplasm)
   Genes: g.2215.peg.542
   MetaNetX MNXR83224

105. Lysophospholipase L2 (2-acylglycerophosphotidate, n-C16:1), EC 3.1.1.5
   2-hexadec-9-enoyl-sn-glycerol 3-phosphate + H2O -> Glycerol 3-phosphate + 2 H+ + Hexadecenoate (n-C16:1)  (cytoplasm)
   Genes: g.2215.peg.542
   MetaNetX MNXR80385

106. Lysophospholipase L2 (2-acylglycerophosphotidate, n-C18:0), EC 3.1.1.5
   2-octadecanoyl-sn-glycerol 3-phosphate + H2O -> Glycerol 3-phosphate + 2 H+ + octadecanoate (n-C18:0)  (cytoplasm)
   Genes: g.2215.peg.542
   MetaNetX MNXR83225

107. Lysophospholipase L2 (2-acylglycerophosphotidate, n-C18:1), EC 3.1.1.5
   2-octadec-11-enoyl-sn-glycerol 3-phosphate + H2O -> Glycerol 3-phosphate + 2 H+ + octadecenoate (n-C18:1)  (cytoplasm)
   Genes: g.2215.peg.542
   MetaNetX MNXR69352

108. Lysophospholipase L2 (2-acylglycerophosphoethanolamine, n-C12:0), EC 3.1.1.5
   2-Acyl-sn-glycero-3-phosphoethanolamine (n-C12:0) + H2O -> laurate + sn-Glycero-3-phosphoethanolamine + H+  (cytoplasm)
   Genes: g.2215.peg.542
   MetaNetX MNXR94217

109. Lysophospholipase L2 (2-acylglycerophosphoethanolamine, n-C14:0), EC 3.1.1.5
   2-Acyl-sn-glycero-3-phosphoethanolamine (n-C14:0) + H2O -> sn-Glycero-3-phosphoethanolamine + H+ + tetradecanoate (n-C14:0)  (cytoplasm)
   Genes: g.2215.peg.542
   MetaNetX MNXR3312

110. Lysophospholipase L2 (2-acylglycerophosphoethanolamine, n-C14:1), EC 3.1.1.5
   2-Acyl-sn-glycero-3-phosphoethanolamine (n-C14:1) + H2O -> sn-Glycero-3-phosphoethanolamine + H+ + tetradecenoate (n-C14:1)  (cytoplasm)
   Genes: g.2215.peg.542
   MetaNetX MNXR94218

111. Lysophospholipase L2 (2-acylglycerophosphoethanolamine, n-C16:0), EC 3.1.1.5
   2-Acyl-sn-glycero-3-phosphoethanolamine (n-C16:0) + H2O -> sn-Glycero-3-phosphoethanolamine + H+ + Hexadecanoate (n-C16:0)  (cytoplasm)
   Genes: g.2215.peg.542
   MetaNetX MNXR69370

112. Lysophospholipase L2 (2-acylglycerophosphoethanolamine, n-C16:1), EC 3.1.1.5
   2-Acyl-sn-glycero-3-phosphoethanolamine (n-C16:1) + H2O -> sn-Glycero-3-phosphoethanolamine + H+ + Hexadecenoate (n-C16:1)  (cytoplasm)
   Genes: g.2215.peg.542
   MetaNetX MNXR94219

113. Lysophospholipase L2 (2-acylglycerophosphoethanolamine, n-C18:0), EC 3.1.1.5
   2-Acyl-sn-glycero-3-phosphoethanolamine (n-C18:0) + H2O -> sn-Glycero-3-phosphoethanolamine + H+ + octadecanoate (n-C18:0)  (cytoplasm)
   Genes: g.2215.peg.542
   MetaNetX MNXR69371

114. Lysophospholipase L2 (2-acylglycerophosphoethanolamine, n-C18:1), EC 3.1.1.5
   2-Acyl-sn-glycero-3-phosphoethanolamine (n-C18:1) + H2O -> sn-Glycero-3-phosphoethanolamine + H+ + octadecenoate (n-C18:1)  (cytoplasm)
   Genes: g.2215.peg.542
   MetaNetX MNXR94220

115. Lysophospholipase L2 (2-acylglycerophosphoglycerol, n-C12:0), EC 3.1.1.5
   2-Acyl-sn-glycero-3-phosphoglycerol (n-C12:0) + H2O -> laurate + Glycerophosphoglycerol + H+  (cytoplasm)
   Genes: g.2215.peg.542
   MetaNetX MNXR94221

116. Lysophospholipase L2 (2-acylglycerophosphoglycerol, n-C14:0), EC 3.1.1.5
   2-Acyl-sn-glycero-3-phosphoglycerol (n-C14:0) + H2O -> Glycerophosphoglycerol + H+ + tetradecanoate (n-C14:0)  (cytoplasm)
   Genes: g.2215.peg.542
   MetaNetX MNXR94222

117. Lysophospholipase L2 (2-acylglycerophosphoglycerol, n-C14:1), EC 3.1.1.5
   2-Acyl-sn-glycero-3-phosphoglycerol (n-C14:1) + H2O -> Glycerophosphoglycerol + H+ + tetradecenoate (n-C14:1)  (cytoplasm)
   Genes: g.2215.peg.542
   MetaNetX MNXR94223

118. Lysophospholipase L2 (2-acylglycerophosphoglycerol, n-C16:0), EC 3.1.1.5
   2-Acyl-sn-glycero-3-phosphoglycerol (n-C16:0) + H2O -> Glycerophosphoglycerol + H+ + Hexadecanoate (n-C16:0)  (cytoplasm)
   Genes: g.2215.peg.542
   MetaNetX MNXR94224

119. Lysophospholipase L2 (2-acylglycerophosphoglycerol, n-C16:1), EC 3.1.1.5
   2-Acyl-sn-glycero-3-phosphoglycerol (n-C16:1) + H2O -> Glycerophosphoglycerol + H+ + Hexadecenoate (n-C16:1)  (cytoplasm)
   Genes: g.2215.peg.542
   MetaNetX MNXR94225

120. Lysophospholipase L2 (2-acylglycerophosphoglycerol, n-C18:0), EC 3.1.1.5
   2-Acyl-sn-glycero-3-phosphoglycerol (n-C18:0) + H2O -> Glycerophosphoglycerol + H+ + octadecanoate (n-C18:0)  (cytoplasm)
   Genes: g.2215.peg.542
   MetaNetX MNXR94226

121. Lysophospholipase L2 (2-acylglycerophosphoglycerol, n-C18:1), EC 3.1.1.5
   2-Acyl-sn-glycero-3-phosphoglycerol (n-C18:1) + H2O -> Glycerophosphoglycerol + H+ + octadecenoate (n-C18:1)  (cytoplasm)
   Genes: g.2215.peg.542
   MetaNetX MNXR94227

122. Phosphoethanolamine Cytidyltransferase, EC 2.7.7.14
   CTP + O-phosphonatoethanaminium(1-) + H+ -> CDP-ethanolamine(1-) + Diphosphate  (cytoplasm)
   Genes: g.2215.peg.662
   Rhea 24595; KEGG R02038; MetaNetX MNXR102498